One subsystem of Model Exported from COBRA Toolbox (emilpaulitz/PCM), a genome-scale metabolic model of Arabidopsis thaliana: 5 reactions and 36 genes.

1. NAD+ phosphohydrolase, EC 3.6.1.22, 3.6.1.9
   H2O, water + Nicotinamide adenine dinucleotide → Adenosine 5-monophosphate + 2 H+, proton + Nicotinamide D-ribonucleotide  (chloroplast)
   Genes: NUDX19
   Note: Imported from aragem model, gpr from Uniprot

2. nicotinamide amidohydrolase, EC 3.5.1.19
   H2O, water + H+, proton + Nicotinamide → Ammonia + Nicotinate  (chloroplast)
   Genes: GRMZM2G022192_T01.CDS or GRMZM5G819320_T01.CDS or GRMZM2G022192_T03.CDS or GRMZM5G819320_T02.CDS or GRMZM2G022192_T02.CDS or GRMZM2G443495_T02.CDS or GRMZM2G053466_T07.CDS or GRMZM2G169087_T01.CDS or GRMZM2G117614_T01.CDS or GRMZM2G053466_T08.CDS or GRMZM2G117614_T04.CDS or GRMZM2G111309_T01.CDS or GRMZM2G053466_T04.CDS or GRMZM2G443495_T04.CDS or GRMZM2G443495_T05.CDS or GRMZM2G159542_T02.CDS or GRMZM2G117614_T03.CDS or GRMZM2G443495_T01.CDS or GRMZM2G053466_T03.CDS or GRMZM2G159542_T01.CDS or GRMZM2G053466_T01.CDS or GRMZM2G053466_T02.CDS or GRMZM2G103825_T01.CDS or GRMZM2G023023_T01.CDS or GRMZM2G053466_T06.CDS or GRMZM2G443495_T03.CDS or GRMZM2G117614_T02.CDS or GRMZM2G053466_T05.CDS
   Note: Evidence and GPR from Uniprot or BRENDA

3. 5-phospho-alpha-D-ribose 1-diphosphate:nicotinate ligase (ADP, diphosphate-forming), EC 6.3.4.21
   H2O, water + Adenosine 5-triphosphate + 5-Phosphoribosyl 1-pyrophosphate + Nicotinate → Adenosine 5-diphosphate + Orthophosphate + Diphosphate, Pyrophosphate + H+, proton + Nicotinic acid ribonucleotide  (chloroplast)
   Genes: Potri.007G045400 or Potri.005G139800
   Note: Evidence and GPR from Uniprot or BRENDA

4. ATP:nicotinamide-nucleotide adenylyltransferase, EC 2.7.7.1, 2.7.7.18
   Adenosine 5-triphosphate + H+, proton + Nicotinic acid ribonucleotide → Diphosphate, Pyrophosphate + Deamino-NAD+  (chloroplast)
   Genes: Potri.005G032300 or Potri.013G021900 or Potri.T047200
   Note: Evidence and GPR from Uniprot or BRENDA

5. deamido-NAD+:L-glutamine amido-ligase (AMP-forming), EC 6.3.5.1
   H2O, water + Adenosine 5-triphosphate + Glutamine + Deamino-NAD+ → Nicotinamide adenine dinucleotide + Diphosphate, Pyrophosphate + Adenosine 5-monophosphate + Glutamate + H+, proton  (chloroplast)
   Genes: Potri.003G143700 or Potri.001G087400
   Note: Evidence and GPR from Uniprot or BRENDA

Genes: NUDX19, GRMZM2G022192_T01.CDS, GRMZM5G819320_T01.CDS, GRMZM2G022192_T03.CDS, GRMZM5G819320_T02.CDS, GRMZM2G022192_T02.CDS, GRMZM2G443495_T02.CDS, GRMZM2G053466_T07.CDS, GRMZM2G169087_T01.CDS, GRMZM2G117614_T01.CDS, GRMZM2G053466_T08.CDS, GRMZM2G117614_T04.CDS, GRMZM2G111309_T01.CDS, GRMZM2G053466_T04.CDS, GRMZM2G443495_T04.CDS, GRMZM2G443495_T05.CDS, GRMZM2G159542_T02.CDS, GRMZM2G117614_T03.CDS, GRMZM2G443495_T01.CDS, GRMZM2G053466_T03.CDS, GRMZM2G159542_T01.CDS, GRMZM2G053466_T01.CDS, GRMZM2G053466_T02.CDS, GRMZM2G103825_T01.CDS, GRMZM2G023023_T01.CDS, GRMZM2G053466_T06.CDS, GRMZM2G443495_T03.CDS, GRMZM2G117614_T02.CDS, GRMZM2G053466_T05.CDS, Potri.003G143700, Potri.001G087400, Potri.007G045400, Potri.005G139800, Potri.005G032300, Potri.013G021900, Potri.T047200

Subsystem: MetaCyc:NAD salvage (plants)